A KEGG organism pathway
Organism: Pseudomonas sp. JY-Q (Prokaryotes > Bacteria > other Gammaproteobacteria > Pseudomonas)
Derived from the reference map by orthology, which does not show that the pathway is active here.

## Reaction sequence 1
1. Acetyl-[acyl-carrier protein] + Malonyl-[acyl-carrier protein] => Acetoacetyl-[acp]. Acetyl-[acyl-carrier protein] + Malonyl-[acyl-carrier protein] <=> Acetoacetyl-[acp] + CO2 + Acyl-carrier protein (R04355, EC 2.3.1.179, 2.3.1.41). Catalysed by 3-oxoacyl-[acyl-carrier-protein] synthase I: AA098_19055; 3-oxoacyl-[acyl-carrier-protein] synthase II: AA098_08295.
2. Acetoacetyl-[acp] <=> (3R)-3-Hydroxybutanoyl-[acyl-carrier protein]. (3R)-3-Hydroxybutanoyl-[acyl-carrier protein] + NADP+ <=> Acetoacetyl-[acp] + NADPH + H+ (R04533, EC 1.1.1.100). Catalysed by 3-oxoacyl-[acyl-carrier protein] reductase: fabG (AA098_24505), AA098_07910, fabG (AA098_08285), AA098_18020, AA098_11360, AA098_15910.
3. (3R)-3-Hydroxybutanoyl-[acyl-carrier protein] <=> But-2-enoyl-[acyl-carrier protein]. (3R)-3-Hydroxybutanoyl-[acyl-carrier protein] <=> But-2-enoyl-[acyl-carrier protein] + H2O (R04428, EC 4.2.1.59). Catalysed by 3-hydroxyacyl-[acyl-carrier protein] dehydratase / trans-2-decenoyl-[acyl-carrier protein] isomerase: AA098_19050; 3-hydroxyacyl-[acyl-carrier-protein] dehydratase: AA098_06330.
4. But-2-enoyl-[acyl-carrier protein] <=> Butyryl-[acp]. Butyryl-[acp] + NAD+ <=> But-2-enoyl-[acyl-carrier protein] + NADH + H+ (R04429, EC 1.3.1.9). Catalysed by enoyl-[acyl-carrier protein] reductase / trans-2-enoyl-CoA reductase (NAD+): AA098_04725.
5. Butyryl-[acp] + Malonyl-[acyl-carrier protein] => 3-Oxohexanoyl-[acp]. Butyryl-[acp] + Malonyl-[acyl-carrier protein] <=> 3-Oxohexanoyl-[acp] + CO2 + Acyl-carrier protein (R04952, EC 2.3.1.179, 2.3.1.41). Catalysed by 3-oxoacyl-[acyl-carrier-protein] synthase I: AA098_19055; 3-oxoacyl-[acyl-carrier-protein] synthase II: AA098_08295.
6. 3-Oxohexanoyl-[acp] <=> (3R)-3-Hydroxyhexanoyl-[acyl-carrier protein]. (3R)-3-Hydroxyhexanoyl-[acyl-carrier protein] + NADP+ <=> 3-Oxohexanoyl-[acp] + NADPH + H+ (R04953, EC 1.1.1.100). Catalysed by 3-oxoacyl-[acyl-carrier protein] reductase: fabG, AA098_07910, AA098_18020, AA098_11360, AA098_15910.
7. (3R)-3-Hydroxyhexanoyl-[acyl-carrier protein] <=> trans-Hex-2-enoyl-[acp]. (3R)-3-Hydroxyhexanoyl-[acyl-carrier protein] <=> trans-Hex-2-enoyl-[acp] + H2O (R04954, EC 4.2.1.59). Catalysed by 3-hydroxyacyl-[acyl-carrier protein] dehydratase / trans-2-decenoyl-[acyl-carrier protein] isomerase: AA098_19050; 3-hydroxyacyl-[acyl-carrier-protein] dehydratase: AA098_06330.
8. trans-Hex-2-enoyl-[acp] <=> Hexanoyl-[acp]. Hexanoyl-[acp] + NAD+ <=> trans-Hex-2-enoyl-[acp] + NADH + H+ (R04955, EC 1.3.1.9). Catalysed by enoyl-[acyl-carrier protein] reductase / trans-2-enoyl-CoA reductase (NAD+): AA098_04725.
9. Hexanoyl-[acp] + Malonyl-[acyl-carrier protein] => 3-Oxooctanoyl-[acp]. Hexanoyl-[acp] + Malonyl-[acyl-carrier protein] <=> 3-Oxooctanoyl-[acp] + CO2 + Acyl-carrier protein (R04957, EC 2.3.1.179, 2.3.1.41). Catalysed by 3-oxoacyl-[acyl-carrier-protein] synthase I: AA098_19055; 3-oxoacyl-[acyl-carrier-protein] synthase II: AA098_08295.
10. 3-Oxooctanoyl-[acp] <=> (3R)-3-Hydroxyoctanoyl-[acyl-carrier protein]. (3R)-3-Hydroxyoctanoyl-[acyl-carrier protein] + NADP+ <=> 3-Oxooctanoyl-[acp] + NADPH + H+ (R04536, EC 1.1.1.100). Catalysed by 3-oxoacyl-[acyl-carrier protein] reductase: fabG, AA098_07910, AA098_18020, AA098_11360, AA098_15910.
11. (3R)-3-Hydroxyoctanoyl-[acyl-carrier protein] <=> trans-Oct-2-enoyl-[acp]. (3R)-3-Hydroxyoctanoyl-[acyl-carrier protein] <=> trans-Oct-2-enoyl-[acp] + H2O (R04537, EC 4.2.1.59). Catalysed by 3-hydroxyacyl-[acyl-carrier protein] dehydratase / trans-2-decenoyl-[acyl-carrier protein] isomerase: AA098_19050; 3-hydroxyacyl-[acyl-carrier-protein] dehydratase: AA098_06330.
12. trans-Oct-2-enoyl-[acp] <=> Octanoyl-[acp]. Octanoyl-[acp] + NAD+ <=> trans-Oct-2-enoyl-[acp] + NADH + H+ (R04958, EC 1.3.1.9). Catalysed by enoyl-[acyl-carrier protein] reductase / trans-2-enoyl-CoA reductase (NAD+): AA098_04725.
13. Octanoyl-[acp] + Malonyl-[acyl-carrier protein] => 3-Oxodecanoyl-[acp]. Octanoyl-[acp] + Malonyl-[acyl-carrier protein] <=> 3-Oxodecanoyl-[acp] + CO2 + Acyl-carrier protein (R04960, EC 2.3.1.179, 2.3.1.41). Catalysed by 3-oxoacyl-[acyl-carrier-protein] synthase I: AA098_19055; 3-oxoacyl-[acyl-carrier-protein] synthase II: AA098_08295.
14. 3-Oxodecanoyl-[acp] <=> (3R)-3-Hydroxydecanoyl-[acyl-carrier protein]. (3R)-3-Hydroxydecanoyl-[acyl-carrier protein] + NADP+ <=> 3-Oxodecanoyl-[acp] + NADPH (R04534, EC 1.1.1.100). Catalysed by 3-oxoacyl-[acyl-carrier protein] reductase: fabG, AA098_07910, AA098_18020, AA098_11360, AA098_15910.
15. (3R)-3-Hydroxydecanoyl-[acyl-carrier protein] <=> trans-Dec-2-enoyl-[acp]. (3R)-3-Hydroxydecanoyl-[acyl-carrier protein] <=> trans-Dec-2-enoyl-[acp] + H2O (R04535, EC 4.2.1.59). Catalysed by 3-hydroxyacyl-[acyl-carrier protein] dehydratase / trans-2-decenoyl-[acyl-carrier protein] isomerase: AA098_19050; 3-hydroxyacyl-[acyl-carrier-protein] dehydratase: AA098_06330.
16. trans-Dec-2-enoyl-[acp] <=> Decanoyl-[acp]. Decanoyl-[acp] + NAD+ <=> trans-Dec-2-enoyl-[acp] + NADH + H+ (R04961, EC 1.3.1.9). Catalysed by enoyl-[acyl-carrier protein] reductase / trans-2-enoyl-CoA reductase (NAD+): AA098_04725.
17. Decanoyl-[acp] + Malonyl-[acyl-carrier protein] => 3-Oxododecanoyl-[acp]. Decanoyl-[acp] + Malonyl-[acyl-carrier protein] <=> 3-Oxododecanoyl-[acp] + CO2 + Acyl-carrier protein (R04963, EC 2.3.1.179, 2.3.1.41). Catalysed by 3-oxoacyl-[acyl-carrier-protein] synthase I: AA098_19055; 3-oxoacyl-[acyl-carrier-protein] synthase II: AA098_08295.
18. 3-Oxododecanoyl-[acp] <=> (3R)-3-Hydroxydodecanoyl-[acyl-carrier protein]. (3R)-3-Hydroxydodecanoyl-[acyl-carrier protein] + NADP+ <=> 3-Oxododecanoyl-[acp] + NADPH + H+ (R04964, EC 1.1.1.100). Catalysed by 3-oxoacyl-[acyl-carrier protein] reductase: fabG, AA098_07910, AA098_18020, AA098_11360, AA098_15910.
19. (3R)-3-Hydroxydodecanoyl-[acyl-carrier protein] <=> trans-Dodec-2-enoyl-[acp]. (3R)-3-Hydroxydodecanoyl-[acyl-carrier protein] <=> trans-Dodec-2-enoyl-[acp] + H2O (R04965, EC 4.2.1.59). Catalysed by 3-hydroxyacyl-[acyl-carrier protein] dehydratase / trans-2-decenoyl-[acyl-carrier protein] isomerase: AA098_19050; 3-hydroxyacyl-[acyl-carrier-protein] dehydratase: AA098_06330.
20. trans-Dodec-2-enoyl-[acp] <=> Dodecanoyl-[acyl-carrier protein]. Dodecanoyl-[acyl-carrier protein] + NAD+ <=> trans-Dodec-2-enoyl-[acp] + NADH + H+ (R04724, EC 1.3.1.9). Catalysed by enoyl-[acyl-carrier protein] reductase / trans-2-enoyl-CoA reductase (NAD+): AA098_04725.
21. Dodecanoyl-[acyl-carrier protein] + Malonyl-[acyl-carrier protein] => 3-Oxotetradecanoyl-[acp]. Dodecanoyl-[acyl-carrier protein] + Malonyl-[acyl-carrier protein] <=> 3-Oxotetradecanoyl-[acp] + CO2 + Acyl-carrier protein (R04726, EC 2.3.1.179, 2.3.1.41). Catalysed by 3-oxoacyl-[acyl-carrier-protein] synthase I: AA098_19055; 3-oxoacyl-[acyl-carrier-protein] synthase II: AA098_08295.
22. 3-Oxotetradecanoyl-[acp] <=> (3R)-3-Hydroxytetradecanoyl-[acyl-carrier protein]. (3R)-3-Hydroxytetradecanoyl-[acyl-carrier protein] + NADP+ <=> 3-Oxotetradecanoyl-[acp] + NADPH + H+ (R04566, EC 1.1.1.100). Catalysed by 3-oxoacyl-[acyl-carrier protein] reductase: fabG, AA098_07910, AA098_18020, AA098_11360, AA098_15910.
23. (3R)-3-Hydroxytetradecanoyl-[acyl-carrier protein] <=> trans-Tetradec-2-enoyl-[acp]. (3R)-3-Hydroxytetradecanoyl-[acyl-carrier protein] <=> trans-Tetradec-2-enoyl-[acp] + H2O (R04568, EC 4.2.1.59). Catalysed by 3-hydroxyacyl-[acyl-carrier protein] dehydratase / trans-2-decenoyl-[acyl-carrier protein] isomerase: AA098_19050; 3-hydroxyacyl-[acyl-carrier-protein] dehydratase: AA098_06330.
24. trans-Tetradec-2-enoyl-[acp] <=> Tetradecanoyl-[acp]. Tetradecanoyl-[acp] + NAD+ <=> trans-Tetradec-2-enoyl-[acp] + NADH + H+ (R04966, EC 1.3.1.9). Catalysed by enoyl-[acyl-carrier protein] reductase / trans-2-enoyl-CoA reductase (NAD+): AA098_04725.
25. Tetradecanoyl-[acp] + Malonyl-[acyl-carrier protein] => 3-Oxohexadecanoyl-[acp]. Tetradecanoyl-[acp] + Malonyl-[acyl-carrier protein] <=> 3-Oxohexadecanoyl-[acp] + CO2 + Acyl-carrier protein (R04968, EC 2.3.1.179, 2.3.1.41). Catalysed by 3-oxoacyl-[acyl-carrier-protein] synthase I: AA098_19055; 3-oxoacyl-[acyl-carrier-protein] synthase II: AA098_08295.
26. 3-Oxohexadecanoyl-[acp] <=> (3R)-3-Hydroxypalmitoyl-[acyl-carrier protein]. (3R)-3-Hydroxypalmitoyl-[acyl-carrier protein] + NADP+ <=> 3-Oxohexadecanoyl-[acp] + NADPH + H+ (R04543, EC 1.1.1.100). Catalysed by 3-oxoacyl-[acyl-carrier protein] reductase: fabG, AA098_07910, AA098_18020, AA098_11360, AA098_15910.
27. (3R)-3-Hydroxypalmitoyl-[acyl-carrier protein] <=> trans-Hexadec-2-enoyl-[acp]. (3R)-3-Hydroxypalmitoyl-[acyl-carrier protein] <=> trans-Hexadec-2-enoyl-[acp] + H2O (R04544, EC 4.2.1.59). Catalysed by 3-hydroxyacyl-[acyl-carrier protein] dehydratase / trans-2-decenoyl-[acyl-carrier protein] isomerase: AA098_19050; 3-hydroxyacyl-[acyl-carrier-protein] dehydratase: AA098_06330.
28. trans-Hexadec-2-enoyl-[acp] <=> Hexadecanoyl-[acp]. Hexadecanoyl-[acp] + NAD+ <=> trans-Hexadec-2-enoyl-[acp] + NADH + H+ (R04969, EC 1.3.1.9). Catalysed by enoyl-[acyl-carrier protein] reductase / trans-2-enoyl-CoA reductase (NAD+): AA098_04725.

## Reaction sequence 2 (genes listed for only part of it)
1. Acetyl-CoA <=> Malonyl-CoA. ATP + Acetyl-CoA + HCO3- <=> ADP + Orthophosphate + Malonyl-CoA (R00742, EC 6.4.1.2). Catalysed by acetyl-CoA carboxylase, biotin carboxylase subunit: AA098_18595, AA098_24620; acetyl-CoA carboxylase carboxyl transferase subunit alpha: AA098_06355; acetyl-CoA carboxylase carboxyl transferase subunit beta: AA098_08495; acetyl-CoA carboxylase biotin carboxyl carrier protein: AA098_18590, AA098_18600, AA098_24615.
2. Malonyl-CoA => Malonyl-[acyl-carrier protein]. Malonyl-CoA + Acyl-carrier protein <=> CoA + Malonyl-[acyl-carrier protein] (R01626, EC 2.3.1.39). Catalysed by [acyl-carrier-protein] S-malonyltransferase: AA098_08280.
3. From the substrate of step 1: Acetyl-CoA => Acetyl-[acyl-carrier protein]. Reaction R01624. No gene is listed for this step.
4. Acetyl-[acyl-carrier protein] + Malonyl-[acyl-carrier protein] => Acetoacetyl-[acp]. Reaction R04355 (AA098_19055, AA098_08295), as in step 1 of reaction sequence 1.
Alternative to steps 3-4: Acetyl-CoA + Malonyl-[acyl-carrier protein] => Acetoacetyl-[acp]. Acetyl-CoA + Malonyl-[acyl-carrier protein] <=> Acetoacetyl-[acp] + CoA + CO2 (R10707, EC 2.3.1.180). Catalysed by 3-oxoacyl-[acyl-carrier-protein] synthase III: AA098_19955.

## Further reactions
Hexadecanoic acid => Palmitoyl-CoA. ATP + Hexadecanoic acid + CoA <=> AMP + Palmitoyl-CoA + Diphosphate (R01280, EC 6.2.1.3). Catalysed by long-chain-fatty-acid---CoA ligase: AA098_20540, AA098_20545, AA098_00100.
Acyl-[acyl-carrier protein] + Malonyl-[acyl-carrier protein] => 3-Oxoacyl-[acyl-carrier protein]. Acyl-[acyl-carrier protein] + Malonyl-[acyl-carrier protein] <=> 3-Oxoacyl-[acyl-carrier protein] + CO2 + Acyl-carrier protein (R02768, EC 2.3.1.179, 2.3.1.41). Catalysed by 3-oxoacyl-[acyl-carrier-protein] synthase I: AA098_19055; 3-oxoacyl-[acyl-carrier-protein] synthase II: AA098_08295.
3-Oxoacyl-[acyl-carrier protein] <=> (3R)-3-Hydroxyacyl-[acyl-carrier protein]. (3R)-3-Hydroxyacyl-[acyl-carrier protein] + NADP+ <=> 3-Oxoacyl-[acyl-carrier protein] + NADPH + H+ (R02767, EC 1.1.1.100). Catalysed by 3-oxoacyl-[acyl-carrier protein] reductase: fabG, AA098_07910, AA098_18020, AA098_11360, AA098_15910.
(3R)-3-Hydroxyacyl-[acyl-carrier protein] <=> trans-2,3-Dehydroacyl-[acyl-carrier protein]. (3R)-3-Hydroxyacyl-[acyl-carrier protein] <=> trans-2,3-Dehydroacyl-[acyl-carrier protein] + H2O (R10208, EC 4.2.1.59). Catalysed by 3-hydroxyacyl-[acyl-carrier protein] dehydratase / trans-2-decenoyl-[acyl-carrier protein] isomerase: AA098_19050; 3-hydroxyacyl-[acyl-carrier-protein] dehydratase: AA098_06330.
trans-2,3-Dehydroacyl-[acyl-carrier protein] <=> Acyl-[acyl-carrier protein]. Acyl-[acyl-carrier protein] + NAD+ <=> trans-2,3-Dehydroacyl-[acyl-carrier protein] + NADH + H+ (R01403, EC 1.3.1.9). Catalysed by enoyl-[acyl-carrier protein] reductase / trans-2-enoyl-CoA reductase (NAD+): AA098_04725.
Hexadecanoyl-[acp] + Malonyl-[acyl-carrier protein] => 3-Oxostearoyl-[acp]. Hexadecanoyl-[acp] + Malonyl-[acyl-carrier protein] <=> 3-Oxostearoyl-[acp] + Acyl-carrier protein + CO2 (R07762, EC 2.3.1.179, 2.3.1.41). Catalysed by 3-oxoacyl-[acyl-carrier-protein] synthase I: AA098_19055; 3-oxoacyl-[acyl-carrier-protein] synthase II: AA098_08295.
3-Oxostearoyl-[acp] <=> (3R)-3-Hydroxyoctadecanoyl-[acyl-carrier protein]. 3-Oxostearoyl-[acp] + NADPH + H+ <=> (3R)-3-Hydroxyoctadecanoyl-[acyl-carrier protein] + NADP+ (R07763, EC 1.1.1.100). Catalysed by 3-oxoacyl-[acyl-carrier protein] reductase: fabG, AA098_07910, AA098_18020, AA098_11360, AA098_15910.
(3R)-3-Hydroxyoctadecanoyl-[acyl-carrier protein] <=> (2E)-Octadecenoyl-[acp]. (3R)-3-Hydroxyoctadecanoyl-[acyl-carrier protein] <=> (2E)-Octadecenoyl-[acp] + H2O (R07764, EC 2.3.1.-, 4.2.1.-). Catalysed by 3-hydroxyacyl-[acyl-carrier-protein] dehydratase: AA098_06330.
trans-Dec-2-enoyl-[acp] <=> cis-Dec-3-enoyl-[acp] (R07639, EC 5.3.3.14). Catalysed by 3-hydroxyacyl-[acyl-carrier protein] dehydratase / trans-2-decenoyl-[acyl-carrier protein] isomerase: AA098_19050.
Long-chain fatty acid => Long-chain acyl-CoA. ATP + Long-chain fatty acid + CoA <=> AMP + Diphosphate + Long-chain acyl-CoA (R00390, EC 6.2.1.3). Catalysed by long-chain-fatty-acid---CoA ligase: AA098_20540, AA098_20545, AA098_00100.

## Other genes on the map
AA098_08290: acyl carrier protein [K02078]

Name of this pathway: Fatty acid biosynthesis - Pseudomonas sp. JY-Q
KEGG pathway psjy00061
Class: Metabolism > Lipid metabolism

## Modules complete in this genome
beta-Oxidation, acyl-CoA synthesis (M00086)
Fatty acid biosynthesis, initiation (M00082)
Fatty acid biosynthesis, elongation (M00083)
